Organism: Escherichia coli O157:H7 str. TW14359
Category: Metabolite Pathway / Metabolic
Propagated by homology from PW001038

Summary:
Phospholipids are membrane components in E. coli. The major phospholipids of E. coli are phosphatidylethanolamine, phosphatidylglycerol, and cardiolipin. All phospholipids contain sn-glycerol-3-phosphate esterified with fatty acids at the sn-1 and sn-2 positions. The reaction starts from a glycerone phosphate (dihydroxyacetone phosphate) produced in glycolysis. The glycerone phosphate is transformed into an sn-glycerol 3-phosphate (glycerol 3 phosphate) by NADPH-driven glycerol-3-phosphate dehydrogenase. sn-Glycerol 3-phosphate is transformed to a 1-acyl-sn-glycerol 3-phosphate (lysophosphatidic acid). This can be achieved by an sn-glycerol-3-phosphate acyltransferase that interacts either with a long-chain acyl-CoA or with an acyl-[acp]. The 1-acyl-sn-glycerol 3-phosphate is transformed into a 1,2-diacyl-sn-glycerol 3-phosphate (phosphatidic acid) through a 1-acylglycerol-3-phosphate O-acyltransferase. This compound is then converted into a CPD-diacylglycerol through a CTP phosphatidate cytididyltransferase. CPD-diacylglycerol can be transformed either into an L-1-phosphatidylserine or an L-1-phosphatidylglycerol-phosphate through a phosphatidylserine synthase or a phosphatidylglycerophosphate synthase, respectively. The L-1-phosphatidylserine transforms into L-1-phosphatidylethanolamine through a phosphatidylserine decarboxylase. On the other hand, L-1-phosphatidylglycerol-phosphate gets transformed into an L-1-phosphatidyl-glycerol through a phosphatidylglycerophosphatase. These 2 products combine to produce a cardiolipin and an ethanolamine. The L-1 phosphatidyl-glycerol can also interact with cardiolipin synthase resulting in a glycerol and a cardiolipin.

References:
PMID 8041620, PMID 9278503, PMID 16738553, PMID 10074094, PMID 6251087, PMID 6997313, PMID 1557036, PMID 2995358, PMID 2002065, PMID 9205837, PMID 3042771, PMID 7610040, PMID 3003065, PMID 8195097, PMID 9097040, PMID 2846511, PMID 8940025

Pathway: Phospholipid Biosynthesis CL(14:0/16:0/19:0cycw7/14:0) (SMP0603377, PW642473)